Inorganic Ion Transport and Metabolism in an organism or community that the file does not name
Subsystem of SRR9222445.asm1 (Gibbons-Lab/2021_microbiome_course_data), a genome-scale metabolic model of an organism or community that the file does not name. It holds 72 reactions and 81 genes.
The model file names no subsystems; reactions are grouped by the subsystem or pathway that their identifiers have in BiGG, VMH, KEGG or MetaCyc, so a group may be only a fragment of its pathway.

1. Arsenate reductase (ASR), EC 1.20.4.1
   Arsenate + 2 Reduced glutathione + 2 H+ -> Arsenite + Oxidized glutathione + H2O  (cytosol)
   Genes: k141_776_392

2. Calcium / sodium antiporter (1:1) (CAt6pp)
   Calcium [cytosol] + Sodium [periplasm] <-> Calcium [periplasm] + Sodium [cytosol]
   Genes: k141_1084_96

3. Cuprous Oxidase (Cu+1) (CU1Opp), EC 1.16.3
   4 Cu+ + 4 H+ + O2 -> 4 Copper + 2 H2O  (periplasm)
   Genes: k141_1020_96

4. Copper (Cu+2) ABC transporter (periplasm) (CU2abcpp), EC 3.6.3.4
   ATP [cytosol] + Copper [cytosol] + H2O [cytosol] -> ADP [cytosol] + Copper [periplasm] + H+ [cytosol] + Phosphate [cytosol]
   Genes: k141_1084_43 or k141_805_76

5. FMNH2-dependent monooxygenase (FDMO), EC 1.14.14.5
   Reduced FMN + Isethionic acid + O2 -> FMN C17H19N4O9P + Glycolaldehyde + H2O + H+ + Sulfite  (cytosol)

6. FMNH2-dependent monooxygenase (methanesulfonate) (FDMO2), EC 1.14.14.34, 1.14.14.5
   Reduced FMN + Methanesulfonate + O2 -> Formaldehyde + FMN C17H19N4O9P + H2O + H+ + Sulfite  (cytosol)

7. FMNH2-dependent monooxygenase (ethanesulfonate) (FDMO3)
   Ethanesulfonate + Reduced FMN + O2 -> Acetaldehyde + FMN C17H19N4O9P + H2O + H+ + Sulfite  (cytosol)

8. FMNH2-dependent monooxygenase (butanesulfonate) (FDMO4), EC 1.14.14.5
   Butanesulfonate + Reduced FMN + O2 -> Butanal + FMN C17H19N4O9P + H2O + H+ + Sulfite  (cytosol)

9. FMNH2-dependent monooxygenase (sulfoacetate) (FDMO6)
   Reduced FMN + O2 + Sulfoacetate -> FMN C17H19N4O9P + Glyoxylate + H2O + H+ + Sulfite  (cytosol)

10. Iron (II) transport via ABC system (periplasm) (FE2abcpp)
   ATP [cytosol] + Fe2+ [periplasm] + H2O [cytosol] -> ADP [cytosol] + Fe2+ [cytosol] + H+ [cytosol] + Phosphate [cytosol]
   Genes: k141_830_132 or (k141_1098_117 and k141_1098_118 and k141_1098_119 and k141_1098_120)

11. Iron transport from ferric-dicitrate via ABC system (periplasm) (FE3DCITabcpp)
   ATP [cytosol] + Fe(III)dicitrate [periplasm] + H2O [cytosol] -> ADP [cytosol] + 2 Citrate [cytosol] + Iron (Fe3+) [cytosol] + H+ [cytosol] + Phosphate [cytosol]
   Genes: k141_830_93 or (k141_1020_34 and k141_776_255) or (k141_776_254 and k141_830_93) or (k141_830_93 and k141_830_94 and k141_830_96) or (k141_830_93 and k141_830_95 and k141_830_96)

12. Staphyloferrin A synthase (STAS)
   2 ATP + 2 Citrate + 3 H+ + Ornithine -> 2 AMP + 2 Diphosphate + Staphyloferrin A  (cytosol)
   Genes: k141_1020_31

13. Fe-enterobactin transport via ABC system (periplasm) (FEENTERabcpp), EC 3.6.3.34
   ATP [cytosol] + Fe-enterobactin [periplasm] + H2O [cytosol] -> ADP [cytosol] + Fe-enterobactin [cytosol] + H+ [cytosol] + Phosphate [cytosol]
   Genes: (k141_1020_34 and k141_830_93) or (k141_776_254 and k141_830_93) or (k141_776_255 and k141_830_95)

14. Fe-enterobactin reduction (Fe(III)-unloading) (FEENTERR3)
   2 Fe-enterobactin + Reduced riboflavin -> 2 Enterochelin + 2 Fe2+ + 2 H+ + Riboflavin C17H20N4O6  (cytosol)

15. Enterochelin transport (secretion periplasm) (FEENTERtex)
   Enterochelin [periplasm] + H+ [periplasm] -> Enterochelin [extracellular space] + H+ [cytosol]
   Genes: k141_359_229

16. Ferroxamine transport via ABC system (periplasm) (FEOXAMabcpp)
   ATP [cytosol] + Generic ferrioxamine-Fe-III [periplasm] + H2O [cytosol] -> ADP [cytosol] + Generic ferrioxamine-Fe-III [cytosol] + H+ [cytosol] + Phosphate [cytosol]
   Genes: k141_830_93 or (k141_1020_34 and k141_776_255) or (k141_830_93 and k141_830_95) or (k141_830_93 and k141_830_94 and k141_830_96) or (k141_830_93 and k141_830_95 and k141_830_96)

17. Ferroxamine reductase (FEOXAMR1)
   FADH2 + 2 Generic ferrioxamine-Fe-III -> FAD + 2 Fe2+ + 2 Ferroxamine minus Fe(3) + 2 H+  (cytosol)
   Genes: k141_460_54

18. Ferroxamine (minus Fe3) secretion (to periplasm) (FEOXAMUtpp)
   Ferroxamine minus Fe(3) [cytosol] + H+ [periplasm] -> Ferroxamine minus Fe(3) [periplasm] + H+ [cytosol]

19. Ferroxamine (minus Fe3) secretion (to extracellular) (FEOXAMUtex)
   Ferroxamine minus Fe(3) [periplasm] + H+ [periplasm] -> Ferroxamine minus Fe(3) [extracellular space] + H+ [cytosol]

20. Ferroxamine reductase (FEOXAMR2)
   2 Generic ferrioxamine-Fe-III + Reduced FMN -> 2 Fe2+ + 2 Ferroxamine minus Fe(3) + FMN C17H19N4O9P + 2 H+  (cytosol)
   Genes: k141_460_54

21. Ferroxamine reductase (FEOXAMR3)
   2 Generic ferrioxamine-Fe-III + Reduced riboflavin -> 2 Fe2+ + 2 Ferroxamine minus Fe(3) + 2 H+ + Riboflavin C17H20N4O6  (cytosol)
   Genes: k141_460_54

22. Ferroxidase (FEROpp), EC 1.16.3.1
   4 Fe2+ + 4 H+ + O2 -> 4 Iron (Fe3+) + 2 H2O  (periplasm)
   Genes: k141_1020_96 or k141_299_3

23. Iron (III) transport via ABC system (periplasm to cytoplasm) (FE3abcpp), EC 3.6.3.30
   ATP [cytosol] + Iron (Fe3+) [periplasm] + H2O [cytosol] -> ADP [cytosol] + Iron (Fe3+) [cytosol] + H+ [cytosol] + Phosphate [cytosol]
   Genes: k141_1098_14 or (k141_1084_152 and k141_1098_14)

24. Mercury (Hg+2) ABC transporter (periplasm) (HG2abcpp)
   ATP [cytosol] + H2O [cytosol] + Mercury charged 2 [cytosol] -> ADP [cytosol] + H+ [cytosol] + Mercury charged 2 [periplasm] + Phosphate [cytosol]
   Genes: k141_1084_43

25. Magnesium (+2) transport in via diffusion (MG2tpp)
   Magnesium [periplasm] -> Magnesium [cytosol]
   Genes: k141_776_187 or k141_776_403

26. Magnesium (Mg+2) ABC transporter (ubtake, periplasm) (MG2uabcpp), EC 3.6.3.2
   ATP [cytosol] + H2O [cytosol] + Magnesium [periplasm] -> ADP [cytosol] + H+ [cytosol] + Magnesium [cytosol] + Phosphate [cytosol]
   Genes: k141_776_493

27. Molybdate transport via ABC system (periplasm) (MOBDabcpp), EC 3.6.3.29
   ATP [cytosol] + H2O [cytosol] + Molybdate [periplasm] -> ADP [cytosol] + H+ [cytosol] + Molybdate [cytosol] + Phosphate [cytosol]
   Genes: k141_622_6 or (k141_622_6 and k141_622_7) or (k141_224_105 and k141_224_106 and k141_224_107) or (k141_622_5 and k141_622_6 and k141_622_7) or (k141_1147_47 and k141_224_105 and k141_224_106 and k141_224_107) or (k141_224_105 and k141_224_106 and k141_224_107 and k141_224_108)

28. Nitrious oxide transport (diffusion) (N2Otpp)
   Nitrous oxide [periplasm] <-> Nitrous oxide [cytosol]
   Genes: none (spontaneous)

29. Sodium proton antiporter (H:NA is 1.5) (periplasm) (NAt3_1p5pp)
   3 H+ [periplasm] + 2 Sodium [cytosol] -> 3 H+ [cytosol] + 2 Sodium [periplasm]
   Genes: k141_776_336

30. Sodium proton antiporter (H:NA is 2) (periplasm) (NAt3_2pp)
   2 H+ [periplasm] + Sodium [cytosol] -> 2 H+ [cytosol] + Sodium [periplasm]
   Genes: k141_904_89

31. Sodium transport out via proton antiport (cytoplasm to periplasm) (NAt3pp)
   H+ [periplasm] + Sodium [cytosol] -> H+ [cytosol] + Sodium [periplasm]
   Genes: k141_1139_14 or k141_776_105 or k141_776_225 or k141_805_71

32. Ammonia reversible transport (periplasm) (NH4tpp)
   Ammonium [periplasm] <-> Ammonium [cytosol]
   Genes: k141_1020_128 (can also be spontaneous)

33. NO transport (diffusion) (NOtpp)
   Nitric oxide [periplasm] <-> Nitric oxide [cytosol]
   Genes: none (spontaneous)

34. O2 transport via diffusion (periplasm) (O2tpp)
   O2 [periplasm] <-> O2 [cytosol]
   Genes: none (spontaneous)

35. Phosphate reversible transport via symport (periplasm) (PIt2rpp)
   H+ [periplasm] + Phosphate [periplasm] -> H+ [cytosol] + Phosphate [cytosol]
   Genes: k141_830_34

36. Phosphate export via facillated diffusion (periplasm) (PItpp)
   Phosphate [cytosol] -> Phosphate [periplasm]
   Genes: k141_220_6

37. Phosphate transport via ABC system (uptake, periplasm) (PIuabcpp), EC 3.6.3.27
   ATP [cytosol] + H2O [cytosol] + Phosphate [periplasm] -> ADP [cytosol] + H+ [cytosol] + 2 Phosphate [cytosol]
   Genes: (k141_830_158 and k141_830_159 and k141_830_160) or (k141_830_158 and k141_830_159 and k141_830_160 and k141_830_161)

38. Salmochelin S4 Fe III transport via ABC system periplasm (SALCHS4FEabcpp)
   ATP [cytosol] + H2O [cytosol] + Salmochelin-S4-Fe-III [periplasm] -> ADP [cytosol] + H+ [cytosol] + Phosphate [cytosol] + Salmochelin-S4-Fe-III [cytosol]
   Genes: (k141_1020_34 and k141_830_93) or (k141_776_255 and k141_830_95)

39. Salmochelin S4 Fe III reduction Fe III unloading (SALCHS4FER3)
   Reduced riboflavin + 2 Salmochelin-S4-Fe-III -> 2 Fe2+ + 4 H+ + Riboflavin C17H20N4O6 + 2 Salmochelin-S4  (cytosol)

40. Salmochelin S4 transport secretion periplasm (SALCHS4tex)
   H+ [periplasm] + Salmochelin-S4 [periplasm] -> H+ [cytosol] + Salmochelin-S4 [extracellular space]

41. Selenite transport via diffusion, cytosol (SELTt)
   Selenite [extracellular space] <-> Selenite [cytosol]

42. Selenatenate transport via ABC system (periplasm) (SELabcpp)
   ATP [cytosol] + H2O [cytosol] + Selenate [periplasm] -> ADP [cytosol] + H+ [cytosol] + Phosphate [cytosol] + Selenate [cytosol]
   Genes: k141_776_68 or (k141_1147_47 and k141_224_105 and k141_224_107) or (k141_1147_47 and k141_224_105 and k141_224_106 and k141_224_107) or (k141_224_105 and k141_224_106 and k141_224_107 and k141_224_108)

43. Selenate reductase (SELR)
   Menaquinol 8 + Selenate -> H2O + Menaquinone 8 + Selenite  (cytosol)
   Genes: (k141_776_50 and k141_776_51) or (k141_776_50 and k141_776_51 and k141_776_52)

44. Selenate transport via proton symport (periplasm) (SELtpp)
   2 H+ [periplasm] + Selenate [periplasm] -> 2 H+ [cytosol] + Selenate [cytosol]
   Genes: k141_224_105 and k141_224_106 and k141_224_107 and k141_224_108

45. Selenite ABC transporter (periplasm) (SLNTabcpp)
   ATP [cytosol] + H2O [cytosol] + Selenite [periplasm] -> ADP [cytosol] + H+ [cytosol] + Phosphate [cytosol] + Selenite [cytosol]
   Genes: (k141_1147_47 and k141_224_105 and k141_224_106 and k141_224_107) or (k141_224_105 and k141_224_106 and k141_224_107 and k141_224_108)

46. Selenite transport via proton symport (periplasm) (SLNTtpp)
   H+ [periplasm] + Selenite [periplasm] -> H+ [cytosol] + Selenite [cytosol]
   Genes: k141_224_105 and k141_224_106 and k141_224_107 and k141_224_108

47. Sulfate transport in via proton symport (periplasm to cytoplasm) (SO4t2pp)
   H+ [periplasm] + Sulfate [periplasm] -> H+ [cytosol] + Sulfate [cytosol]
   Genes: k141_1098_63 or k141_224_99 or k141_776_173

48. Sulfate transport via ABC system (periplasm) (SULabcpp), EC 3.6.3.25
   ATP [cytosol] + H2O [cytosol] + Sulfate [periplasm] -> ADP [cytosol] + H+ [cytosol] + Phosphate [cytosol] + Sulfate [cytosol]
   Genes: (k141_224_105 and k141_224_106 and k141_224_107) or (k141_622_5 and k141_622_6 and k141_622_7) or (k141_1147_47 and k141_224_105 and k141_224_106 and k141_224_107) or (k141_224_105 and k141_224_106 and k141_224_107 and k141_224_108)

49. Thiosulfate transport via ABC system (periplasm) (TSULabcpp), EC 3.6.3.25
   ATP [cytosol] + H2O [cytosol] + Thiosulfate [periplasm] -> ADP [cytosol] + H+ [cytosol] + Phosphate [cytosol] + Thiosulfate [cytosol]
   Genes: (k141_224_105 and k141_224_106 and k141_224_107) or (k141_1147_47 and k141_224_105 and k141_224_106 and k141_224_107) or (k141_224_105 and k141_224_106 and k141_224_107 and k141_224_108)

50. Cadmium (Cd+2) ABC transporter (periplasm) (CD2abcpp), EC 3.6.3.3, 3.6.3.46
   ATP [cytosol] + Cadmium [cytosol] + H2O [cytosol] -> ADP [cytosol] + Cadmium [periplasm] + H+ [cytosol] + Phosphate [cytosol]
   Genes: k141_1084_43

51. Cadmium (+2) transport in via permease (no H+) (CD2tpp)
   Cadmium [periplasm] -> Cadmium [cytosol]

52. Cadmium (Cd+2) transport out via proton antiport (periplasm) (CD2t3pp)
   Cadmium [cytosol] + H+ [periplasm] -> Cadmium [periplasm] + H+ [cytosol]
   Genes: k141_460_30

53. Chloride transport out via proton antiport (2:1) (periplasm) (CLt3_2pp)
   2 Chloride [cytosol] + H+ [periplasm] -> 2 Chloride [periplasm] + H+ [cytosol]
   Genes: k141_1062_149

54. Chloride ion transport in via diffusion (periplasm) (CLtipp)
   Chloride [periplasm] -> Chloride [cytosol]
   Genes: k141_1062_149

55. Cobalt (Co+2) ABC transporter (periplasm) (COBALT2abcpp)
   ATP [cytosol] + Co2+ [cytosol] + H2O [cytosol] -> ADP [cytosol] + Co2+ [periplasm] + H+ [cytosol] + Phosphate [cytosol]
   Genes: k141_1084_43 or (k141_1139_16 and k141_776_68)

56. Cobalt transport in via permease (no H+) (COBALT2tpp)
   Co2+ [periplasm] -> Co2+ [cytosol]
   Genes: k141_776_187

57. Cobalt (Co+2) transport out via proton antiport (periplasm) (COBALT2t3pp)
   Co2+ [cytosol] + H+ [periplasm] -> Co2+ [periplasm] + H+ [cytosol]
   Genes: k141_460_30

58. Cobalt II transport via ABC system periplasm I (Cobalt2abcppI)
   ATP [cytosol] + Co2+ [periplasm] + H2O [cytosol] -> ADP [cytosol] + Co2+ [cytosol] + H+ [cytosol] + Phosphate [cytosol]
   Genes: k141_1139_16 and k141_776_68

59. Potassium ABC transporter (periplasm) (Kabcpp), EC 3.6.3.10, 3.6.3.12
   ATP [cytosol] + H2O [cytosol] + Potassium [periplasm] -> ADP [cytosol] + H+ [cytosol] + Potassium [cytosol] + Phosphate [cytosol]
   Genes: (k141_776_44 and k141_776_45 and k141_776_46) or (k141_776_43 and k141_776_44 and k141_776_45 and k141_776_46)

60. Potassium transport out via proton antiport (periplasm) (Kt3pp)
   H+ [periplasm] + Potassium [cytosol] -> H+ [cytosol] + Potassium [periplasm]
   Genes: k141_1139_14 or k141_224_26 or k141_776_225 or k141_805_71

61. Potassium transport in via proton symport (periplasm) (Kt2pp)
   H+ [periplasm] + Potassium [periplasm] -> H+ [cytosol] + Potassium [cytosol]
   Genes: k141_1062_151 or k141_299_35 or (k141_299_35 and k141_460_59) or (k141_299_35 and k141_776_204) or (k141_299_35 and k141_460_59 and k141_776_204)

62. Manganese (Mn+2) transport out via proton antiport (periplasm) (MN2t3pp)
   H+ [periplasm] + Manganese [cytosol] -> H+ [cytosol] + Manganese [periplasm]
   Genes: k141_460_30

63. Manganese Mn2 transport via ABC system periplasm (MNabc_1), EC 3.6.3.35
   ATP [cytosol] + H2O [cytosol] + Manganese [periplasm] -> ADP [cytosol] + H+ [cytosol] + Manganese [cytosol] + Phosphate [cytosol]
   Genes: k141_1098_38 or (k141_1098_118 and k141_1098_39) or (k141_1098_117 and k141_1098_118 and k141_1098_120) or (k141_1098_117 and k141_1098_118 and k141_1098_119 and k141_1098_120)

64. Nickle (Ni+2) ABC transporter (periplasm) (NI2abcpp), EC 3.6.3.24
   ATP [cytosol] + H2O [cytosol] + Nickel [cytosol] -> ADP [cytosol] + H+ [cytosol] + Nickel [periplasm] + Phosphate [cytosol]
   Genes: k141_1084_43 or k141_830_110

65. Nickel (+2) transport in via permease (no H+) (NI2tpp)
   Nickel [periplasm] -> Nickel [cytosol]
   Genes: k141_776_187

66. Nickle (Ni+2) transport out via proton antiport (periplasm) (NI2t3pp)
   H+ [periplasm] + Nickel [cytosol] -> H+ [cytosol] + Nickel [periplasm]
   Genes: k141_460_30

67. Nickel transport via ABC system (uptake, periplasm) (NI2uabcpp), EC 3.6.3.24
   ATP [cytosol] + H2O [cytosol] + Nickel [periplasm] -> ADP [cytosol] + H+ [cytosol] + Nickel [cytosol] + Phosphate [cytosol]
   Genes: (k141_1139_16 and k141_776_68) or (k141_776_305 and k141_830_106 and k141_830_107 and k141_830_110) or (k141_830_106 and k141_830_107 and k141_830_108 and k141_830_110) or (k141_10_10 and k141_10_11 and k141_10_12 and k141_10_13 and k141_10_14) or (k141_10_11 and k141_776_305 and k141_830_106 and k141_830_107 and k141_830_110)

68. Nitrite transport in via proton symport, reversible (periplasm) (NO2t2rpp)
   H+ [periplasm] + Nitrite [periplasm] -> H+ [cytosol] + Nitrite [cytosol]
   Genes: k141_1084_13 or k141_622_112

69. Nitrate transport in via nitrite antiport (periplasm) (NO3t7pp)
   Nitrite [cytosol] + Nitrate [periplasm] -> Nitrite [periplasm] + Nitrate [cytosol]
   Genes: k141_1084_13

70. Zinc (Zn+2) ABC transporter, efflux (periplasm) (ZN2abcpp), EC 3.6.3.5
   ATP [cytosol] + H2O [cytosol] + Zinc [cytosol] -> ADP [cytosol] + H+ [cytosol] + Phosphate [cytosol] + Zinc [periplasm]
   Genes: k141_1084_43

71. Zinc (Zn+2) transport via ABC system (periplasm) (ZNabcpp), EC 3.6.3.5
   ATP [cytosol] + H2O [cytosol] + Zinc [periplasm] -> ADP [cytosol] + H+ [cytosol] + Phosphate [cytosol] + Zinc [cytosol]
   Genes: k141_1098_38 or (k141_1098_118 and k141_1098_39) or (k141_1098_37 and k141_1098_39) or (k141_1098_118 and k141_1098_120 and k141_1098_37) or (k141_1098_37 and k141_1098_38 and k141_1098_39)

72. Zinc (Zn+2) transport out via proton antiport (periplasm) (ZN2t3pp)
   H+ [periplasm] + Zinc [cytosol] -> H+ [cytosol] + Zinc [periplasm]
   Genes: k141_460_30

Genes: k141_776_392, k141_1084_96, k141_1084_43, k141_460_30, k141_1062_149, k141_1139_16, k141_776_68, k141_776_187, k141_1020_96, k141_805_76, k141_830_132, k141_1098_117, k141_1098_118, k141_1098_119, k141_1098_120, k141_830_93, k141_1020_34, k141_776_255, k141_776_254, k141_830_94, k141_830_96, k141_830_95, k141_1098_14, k141_1084_152, k141_359_229, k141_460_54, k141_299_3, k141_776_44, k141_776_45, k141_776_46, k141_776_43, k141_1062_151, k141_299_35, k141_460_59, k141_776_204, k141_1139_14, k141_224_26, k141_776_225, k141_805_71, k141_776_403, k141_776_493, k141_1098_38, k141_1098_39, k141_622_6, k141_622_7, k141_224_105, k141_224_106, k141_224_107, k141_622_5, k141_1147_47, k141_224_108, k141_776_336, k141_904_89, k141_776_105, k141_1020_128, k141_830_110, k141_776_305, k141_830_106, k141_830_107, k141_830_108, k141_10_10, k141_10_11, k141_10_12, k141_10_13, k141_10_14, k141_1084_13, k141_622_112, k141_830_34, k141_220_6, k141_830_158, k141_830_159, k141_830_160, k141_830_161, k141_776_50, k141_776_51, k141_776_52, k141_1098_63, k141_224_99, k141_776_173, k141_1020_31, k141_1098_37